Protein degradation in Homo sapiens
Subsystem of NCI_H226 (SysBioChalmers/EnzymeConstrained_humanModels), a genome-scale metabolic model of Homo sapiens. It holds 8 reactions and 15 genes.

1. HMR_5261
   antichymotrypsin + 211 ATP + 211 H2O → 211 ADP + 34 alanine + 16 arginine + 19 asparagine + 25 aspartate + 3 cysteine + 29 glutamate + 17 glutamine + 16 glycine + 9 histidine + 20 isoleucine + 59 leucine + 26 lysine + 14 methionine + 25 phenylalanine + 211 Pi + 16 proline + 30 serine + 29 threonine + 3 tryptophan + 9 tyrosine + 24 valine  (lysosome)
   Genes: CTSA or LGMN or CTSZ or CTSH or CTSC or CTSD or CTSL or CTSV or CTSK or CTSB or TPP1 or CTSF or CTSO

2. HMR_5267
   43 ATP + 43 H2O + mitoApo-[ACP] → 43 ADP + 3 alanine + arginine + asparagine + 13 aspartate + cysteine + 9 glutamate + 3 glutamine + 3 glycine + histidine + 8 isoleucine + 10 leucine + 7 lysine + 5 methionine + 3 phenylalanine + 43 Pi + 5 proline + 3 serine + threonine + 4 tyrosine + 6 valine  (mitochondria)

3. HMR_5274
   203 ATP + 203 H2O + haptoglobin → 203 ADP + 30 alanine + 9 arginine + 21 asparagine + 25 aspartate + 12 cysteine + 25 glutamate + 17 glutamine + 31 glycine + 13 histidine + 18 isoleucine + 31 leucine + 35 lysine + 5 methionine + 8 phenylalanine + 203 Pi + 21 proline + 18 serine + 22 threonine + 8 tryptophan + 21 tyrosine + 36 valine  (lysosome)
   Genes: CTSA or LGMN or CTSZ or CTSH or CTSC or CTSD or CTSL or CTSV or CTSK or CTSB or TPP1 or CTSF or CTSO

4. HMR_5282
   apoE + 158 ATP + 158 H2O → 158 ADP + 39 alanine + 34 arginine + asparagine + 11 aspartate + 2 cysteine + 40 glutamate + 32 glutamine + 18 glycine + 2 histidine + 2 isoleucine + 41 leucine + 13 lysine + 8 methionine + 4 phenylalanine + 158 Pi + 8 proline + 14 serine + 12 threonine + 8 tryptophan + 4 tyrosine + 24 valine  (lysosome)
   Genes: CTSA or LGMN or CTSZ or CTSH or CTSC or CTSD or CTSL or CTSV or CTSK or CTSB or TPP1 or CTSF or CTSO

5. HMR_5284
   apoA1 + 133 ATP + 133 H2O → 133 ADP + 23 alanine + 17 arginine + 5 asparagine + 16 aspartate + 30 glutamate + 19 glutamine + 11 glycine + 6 histidine + 41 leucine + 22 lysine + 4 methionine + 8 phenylalanine + 133 Pi + 10 proline + 16 serine + 12 threonine + 5 tryptophan + 7 tyrosine + 15 valine  (lysosome)
   Genes: CTSA or LGMN or CTSZ or CTSH or CTSC or CTSD or CTSL or CTSV or CTSK or CTSB or TPP1 or CTSF or CTSO

6. HMR_5286
   96 ATP + GM2A + 96 H2O → 96 ADP + 10 alanine + 4 arginine + 3 asparagine + 9 aspartate + 8 cysteine + 11 glutamate + 4 glutamine + 13 glycine + 3 histidine + 12 isoleucine + 28 leucine + 11 lysine + 4 methionine + 5 phenylalanine + 96 Pi + 19 proline + 20 serine + 10 threonine + 3 tryptophan + 4 tyrosine + 12 valine  (lysosome)
   Genes: CTSA or LGMN or CTSZ or CTSH or CTSC or CTSD or CTSL or CTSV or CTSK or CTSB or TPP1 or CTSF or CTSO

7. HMR_5287
   apocytochrome-C + 162 ATP + 162 H2O → 162 ADP + 38 alanine + 23 arginine + 5 asparagine + 14 aspartate + 6 cysteine + 15 glutamate + 7 glutamine + 28 glycine + 10 histidine + 6 isoleucine + 37 leucine + 14 lysine + 14 methionine + 10 phenylalanine + 162 Pi + 26 proline + 25 serine + 10 threonine + 3 tryptophan + 14 tyrosine + 20 valine  (lysosome)
   Genes: CTSA or LGMN or CTSZ or CTSH or CTSC or CTSD or CTSL or CTSV or CTSK or CTSB or TPP1 or CTSF or CTSO

8. HMR_5288, EC 4.2.1.134
   175 ATP + glycogenin + 175 H2O → 175 ADP + 22 alanine + 12 arginine + 12 asparagine + 26 aspartate + 6 cysteine + 15 glutamate + 14 glutamine + 18 glycine + 9 histidine + 12 isoleucine + 39 leucine + 18 lysine + 8 methionine + 20 phenylalanine + 175 Pi + 15 proline + 31 serine + 25 threonine + 7 tryptophan + 13 tyrosine + 28 valine  (cytosol)
   Genes: HACD1 or HACD2
   Evidence: PMID 10395894, 10721716, 15489334, 8602861, 8661012